Transport, Vacuolar in Maricaulis maris MCS10
Subsystem of KBase model GCF_000014745.1, a genome-scale metabolic model of Maricaulis maris MCS10. It holds 3 reactions and 2 genes.
The model file names no subsystems; reactions are grouped by the subsystem or pathway that their identifiers have in BiGG, VMH, KEGG or MetaCyc, so a group may be only a fragment of its pathway.

1. H2Ot5
   H2O [cytosol] → H2O [extracellular space]

2. GLUt2
   L-Glutamate [extracellular space] + H+ [extracellular space] ⇌ L-Glutamate [cytosol] + H+ [cytosol]
   Genes: MMAR10_RS14895

3. L-lysine transport out via proton antiport reversible
   L-Lysine [cytosol] + H+ [extracellular space] ⇌ L-Lysine [extracellular space] + H+ [cytosol]
   Genes: MMAR10_RS06425

Genes: MMAR10_RS14895, MMAR10_RS06425